# Cardiolipin Biosynthesis CL(i-12:0/i-12:0/16:0/17:0) (SMP0431039)

Organism: Mus musculus
Category: Metabolite Pathway / Metabolic

## Summary
Cardiolipin (CL) is an important component of the inner mitochondrial membrane where it constitutes about 20% of the total lipid composition. It is essential for the optimal function of numerous enzymes that are involved in mitochondrial energy metabolism (Wikipedia). Cardiolipin biosynthesis occurs mainly in the mitochondria, but there also exists an alternative synthesis route for CDP-diacylglycerol that takes place in the endoplasmic reticulum. This second route may supplement this pathway. All membrane-localized enzymes are coloured dark green in the image. First, dihydroxyacetone phosphate (or glycerone phosphate) from glycolysis is used by the cytosolic enzyme glycerol-3-phosphate dehydrogenase [NAD(+)] to synthesize sn-glycerol 3-phosphate. Second, the mitochondrial outer membrane enzyme glycerol-3-phosphate acyltransferase esterifies an acyl-group to the sn-1 position of sn-glycerol 3-phosphate to form 1-acyl-sn-glycerol 3-phosphate (lysophosphatidic acid or LPA). Third, the enzyme 1-acyl-sn-glycerol-3-phosphate acyltransferase converts LPA into phosphatidic acid (PA or 1,2-diacyl-sn-glycerol 3-phosphate) by esterifying an acyl-group to the sn-2 position of the glycerol backbone. PA is then transferred to the inner mitochondrial membrane to continue cardiolipin synthesis. Fourth, magnesium-dependent phosphatidate cytidylyltransferase catalyzes the conversion of PA into CDP-diacylglycerol. Fifth, CDP-diacylglycerol--glycerol-3-phosphate 3-phosphatidyltransferase synthesizes phosphatidylglycerophosphate (PGP). Sixth, phosphatidylglycerophosphatase and protein-tyrosine phosphatase dephosphorylates PGP to form phosphatidylglycerol (PG). Last, cardiolipin synthase catalyzes the synthesis of cardiolipin by transferring a phosphatidyl group from a second CDP-diacylglycerol to PG. It requires a divalent metal cation cofactor.

## Reactions among these elements
1. Dihydroxyacetone phosphate + NADH => Glycerol 3-phosphate + NAD; catalysed by Glycerol-3-phosphate dehydrogenase [NAD(+)], cytoplasmic (Gpd1)
2. Isododecanoyl-CoA + Glycerol 3-phosphate => Coenzyme A + LysoPA(i-12:0/0:0); catalysed by Glycerol-3-phosphate acyltransferase
3. LysoPA(i-12:0/0:0) + Isododecanoyl-CoA => PA(i-12:0/i-12:0) + Coenzyme A; catalysed by 1-Acyl-sn-glycerol-3-phosphate acyltransferase epsilon
4. Cytidine triphosphate + PA(i-12:0/i-12:0) => Pyrophosphate + CDP-DG(i-12:0/i-12:0); catalysed by Phosphatidate cytidylyltransferase 2
5. CDP-DG(i-12:0/i-12:0) + Glycerol 3-phosphate => PGP(i-12:0/i-12:0) + Cytidine monophosphate; catalysed by CDP-diacylglycerol--glycerol-3-phosphate 3-phosphatidyltransferase, mitochondrial

## Proteins
Glycerol-3-phosphate dehydrogenase [NAD(+)], cytoplasmic (Gpd1, P13707); Glycerol-3-phosphate dehydrogenase [NAD(+)], cytoplasmic (Gpd1, Q5DTS5); 1-Acyl-sn-glycerol-3-phosphate acyltransferase epsilon (Agpat5, Q9D1E8); 1-acyl-sn-glycerol-3-phosphate acyltransferase epsilon (Agpat5, Q8CGN6); Phosphatidate cytidylyltransferase 2 (Cds2, Q99L43); Phosphatidate cytidylyltransferase 2 (Cds2, Q6NSU1); CDP-diacylglycerol--glycerol-3-phosphate 3-phosphatidyltransferase, mitochondrial (Pgs1, Q8BHF7); CDP-diacylglycerol--glycerol-3-phosphate 3-phosphatidyltransferase, mitochondrial (Pgs1, Q8R4R7); Phosphatidylglycerophosphatase and protein-tyrosine phosphatase 1 (Ptpmt1, Q66GT5); Phosphatidylglycerophosphatase and protein-tyrosine phosphatase 1 (Ptpmt1, Q9D622); Glycerol-3-phosphate acyltransferase; Cardiolipin synthase

## Genes in the diagram
Gpam, Crls1

## Metabolites
CDP-DG(i-12:0/i-12:0); Coenzyme A; Cytidine monophosphate; Cytidine triphosphate; Dihydroxyacetone phosphate; Glycerol 3-phosphate; Hydrogen Ion; Isododecanoyl-CoA; LysoPA(i-12:0/0:0); NAD; NADH; PA(i-12:0/i-12:0); PG(16:0/16:0); PGP(i-12:0/i-12:0); Phosphate; Pyrophosphate; Water

## References
PMID 3027100, PMID 3755721, PMID 3015943, PMID 1721057, PMID 16682971, PMID 16141072